Core_model_1_0_0_alpha (Subasree514/Flux_Simulations): fattyacidbiosynthesis
Organism: an organism or community that the file does not name
60 reactions.

reaction | equation | compartment | EC | gene rule | PMID
GLUC1PURIDYLTRANS-RXN:UTP--glucose-1-phosphate uridylyltransferase | H+ + UTP + GLC-1-P <=> PPi + UDP_GLUCOSE | plastid | 2.7.7.9 | - | -
RXN-1223:UDP-sulfoquinovose synthase | UDP_GLUCOSE + Sulfite + H+ => H2O + UDP-SULFOQUINOVOSE | plastid | 3.13.1.1 | - | -
RXN-1224:UDP-sulfoquinovose synthase | 1,2-Diacyl-sn-glycerol + UDP-SULFOQUINOVOSE => UDP + H+ + SULFOQUINOVOSYLDIACYLGLYCEROL | plastid | 2.4.1.- | - | -
RXN-9514:3-oxoacyl-[acyl-carrier protein] reductase | Acetoacetyl_ACPs + H+ + NADPH => NADP + Beta 3 hydroxybutyryl ACPs | plastid | 1.1.1.100 | - | -
4.2.1.58-RXN:Crotonoyl-[acyl-carrier protein] hydratase | Beta 3 hydroxybutyryl ACPs <=> Crotonyl_ACPs + H2O | plastid | 4.2.1.58 | - | -
RXN-9657:Enoyl-[acyl-carrier protein] reductase (NADH) | H+ + NADH + Crotonyl_ACPs => Butanoyl_ACPs + NAD | plastid | 1.3.1.9 | - | -
RXN-9516:3-oxoacyl-[acyl-carrier protein] synthase | MALONYL_ACP + Butanoyl_ACPs => ACP + CARBON-DIOXIDE + 3 oxo hexanoyl ACPs | plastid | 2.3.1.41 | - | -
RXN-9518:3-oxoacyl-[acyl-carrier protein] reductase | H+ + NADPH + 3 oxo hexanoyl ACPs => NADP + R 3 hydroxyhexanoyl ACPs | plastid | 1.1.1.100 | - | -
RXN-9520:3-hydroxydecanoyl-[acyl-carrier protein] dehydratase | R 3 hydroxyhexanoyl ACPs => H2O + Hex 2 enoyl ACPs | plastid | 4.2.1.59 | - | -
RXN-9658:Enoyl-[acyl-carrier protein] reductase (NADPH, B-specific) | H+ + Hex 2 enoyl ACPs + NADH => Hexanoyl_ACPs + NAD | plastid | 1.3.1.9 | - | -
RXN-9523:3-oxoacyl-[acyl-carrier protein] synthase | MALONYL_ACP + Hexanoyl_ACPs => CARBON-DIOXIDE + ACP + 3 Oxo octanoyl ACPs | plastid | 2.3.1.41 | - | -
RXN-9524:3-oxoacyl-[acyl-carrier protein] reductase | H+ + NADPH + 3 Oxo octanoyl ACPs => NADP + 3 Hydroxy octanoyl ACPs | plastid | 1.1.1.100 | - | -
4.2.1.59-RXN:3-hydroxyoctanoyl-[acyl-carrier protein] dehydratase | 3 Hydroxy octanoyl ACPs => 2 Octenoyl ACPs + H2O | plastid | 4.2.1.59 | - | -
RXN-9659:Enoyl-[acyl-carrier protein] reductase (NADPH, B-specific) | 2 Octenoyl ACPs + H+ + NADH => NAD + Octanoyl_ACPs | plastid | 1.3.1.9 | - | -
RXN-9527:3-oxoacyl-[acyl-carrier protein] synthase | Octanoyl_ACPs + MALONYL_ACP => ACP + CARBON-DIOXIDE + 3 oxo decanoyl ACPs | plastid | 2.3.1.41 | - | -
RXN-9528:3-oxoacyl-[acyl-carrier protein] reductase | 3 oxo decanoyl ACPs + H+ + NADPH => Beta hydroxydecanoyl ACPs + NADP | plastid | 1.1.1.100 | - | -
RXN-9655:NIL | Beta hydroxydecanoyl ACPs => Trans D2 decenoyl ACPs + H2O | plastid | 4.2.1.59 | - | -
RXN-9660:Enoyl-[acyl-carrier protein] reductase (NADPH, B-specific) | H+ + NADH + Trans D2 decenoyl ACPs => Decanoyl_ACPs + NAD | plastid | 1.3.1.9 | - | -
RXN-9531:3-oxoacyl-[acyl-carrier protein] synthase | MALONYL_ACP + Decanoyl_ACPs => 3 oxo dodecanoyl ACPs + CARBON-DIOXIDE + ACP | plastid | 2.3.1.41 | - | -
RXN-9532:3-oxoacyl-[acyl-carrier protein] reductase | 3 oxo dodecanoyl ACPs + H+ + NADPH => NADP + R 3 hydroxydodecanoyl ACPs | plastid | 1.1.1.100 | - | -
RXN-9533:3-hydroxyoctanoyl-[acyl-carrier protein] dehydratase | R 3 hydroxydodecanoyl ACPs => H2O + Dodec 2 enoyl ACPs | plastid | 4.2.1.59 | - | -
RXN-9661:Enoyl-[acyl-carrier protein] reductase (NADPH, B-specific) | H+ + Dodec 2 enoyl ACPs + NADH => NAD + Dodecanoyl_ACPs | plastid | 1.3.1.9 | - | -
RXN-9535:3-oxoacyl-[acyl-carrier protein] synthase | MALONYL_ACP + Dodecanoyl_ACPs => 3 oxo myristoyl ACPs + ACP + CARBON-DIOXIDE | plastid | 2.3.1.41 | - | -
RXN-9536:3-oxoacyl-[acyl-carrier protein] reductase | 3 oxo myristoyl ACPs + H+ + NADPH => R 3 hydroxymyristoyl ACPs + NADP | plastid | 1.1.1.100 | - | -
RXN-9537:3-hydroxyoctanoyl-[acyl-carrier protein] dehydratase | R 3 hydroxymyristoyl ACPs => H2O + Tetradec 2 enoyl ACPs | plastid | 4.2.1.59 | - | -
RXN-9662:Enoyl-[acyl-carrier protein] reductase (NADPH, B-specific) | Tetradec 2 enoyl ACPs + NADH + H+ => Myristoyl_ACPs + NAD | plastid | 1.3.1.9 | - | -
RXN-9539:3-oxoacyl-[acyl-carrier protein] synthase | Myristoyl_ACPs + MALONYL_ACP => CARBON-DIOXIDE + ACP + 3 oxo palmitoyl ACPs | plastid | 2.3.1.41 | - | -
RXN-9540:3-oxoacyl-[acyl-carrier protein] reductase | 3 oxo palmitoyl ACPs + H+ + NADPH => NADP + R 3 Hydroxypalmitoyl ACPs | plastid | 1.1.1.100 | - | -
4.2.1.61-RXN:a 3-hydroxypalmitoyl-[acyl-carrier protein] dehydratase | R 3 Hydroxypalmitoyl ACPs => H2O + 2 Hexadecenoyl ACPs | plastid | 4.2.1.61 | - | -
RXN-9663:Enoyl-[acyl-carrier protein] reductase (NADPH, B-specific) | 2 Hexadecenoyl ACPs + NADH + H+ => Palmitoyl_ACPs + NAD | plastid | 1.3.1.9 | - | -
RXN-9549:NIL | Palmitoyl_ACPs + H2O => H+ + ACP + Palmitate | plastid | 3.1.2.14 | - | -
RXN-9632:3-ketoacyl-[acp] synthase | Palmitoyl_ACPs + MALONYL_ACP => CARBON-DIOXIDE + 3-oxo-stearoyl-ACPs + ACP | plastid | 2.3.1.41 | - | -
RXN-9633:3-oxoacyl-[acyl-carrier-protein] reductase | H+ + 3-oxo-stearoyl-ACPs + NADPH => NADP + R-3-hydroxystearoyl-ACPs | plastid | 1.1.1.100 | - | -
RXN-9634:3-hydroxyacyl-[acyl-carrier-protein] dehydratase | R-3-hydroxystearoyl-ACPs => Octadec-2-enoyl-ACPs + H2O | plastid | 4.2.1.59 | - | -
RXN-9635:Octadec-2-enoyl-ACP reductase [NADH] | H+ + Octadec-2-enoyl-ACPs + NADH => NAD + Stearoyl-ACPs | plastid | 1.3.1.9 | - | -
RXN1G-368:3-ketoacyl-[acp] synthase | H+ + MALONYL-COA + Stearoyl-ACPs => 3-oxo-arachidoyl-ACPs + CO-A + CARBON-DIOXIDE | plastid | 2.3.1.41 | - | -
RXN1G-349:3-oxoacyl-[acyl-carrier-protein] reductase | 3-oxo-arachidoyl-ACPs + H+ + NADPH => NADP + R-3-hydroxyarachidoyl-ACPs | plastid | 1.1.1.100 | - | -
RXN1G-320:3-hydroxyacyl-[acyl-carrier-protein] dehydratase | R-3-hydroxyarachidoyl-ACPs => trans-delta2-arachidoyl-ACPs + H2O | plastid | 4.2.1.59 | - | -
RXN1G-395:Trans-delta-2-arachidoyl ACP reductase [NADH] | H+ + NADH + trans-delta2-arachidoyl-ACPs => NAD + Arachidoyl-ACPs | plastid | 1.3.1.9 | - | -
Arachidoyl-ACP desaturase | 2 Reduced_ferredoxins + Arachidoyl-ACPs + OXYGEN-MOLECULE + 2 H+ => 2 Oxidized_ferredoxins + Eicosenoyl-ACP + 2 H2O | plastid | - | - | -
gadoleic acid biosynthesis | H2O + Eicosenoyl-ACP => H+ + ACP + (9Z)-icos-9-enoate | plastid | 3.1.2.14 | - | -
RXN1G-445:3-ketoacyl-[acp] synthase | H+ + Arachidoyl-ACPs + MALONYL-COA => CARBON-DIOXIDE + 3-oxo-behenoyl-ACPs + CO-A | plastid | 2.3.1.41 | - | -
RXN1G-469:3-oxoacyl-[acyl-carrier-protein] reductase | 3-oxo-behenoyl-ACPs + H+ + NADPH => R-3-hydroxybehenoyl-ACPs + NADP | plastid | 1.1.1.100 | - | -
RXN1G-363:3-hydroxyacyl-[acyl-carrier-protein] dehydratase | R-3-hydroxybehenoyl-ACPs => trans-delta2-behenoyl-ACPs + H2O | plastid | 4.2.1.59 | - | -
RXN1G-488:Trans-delta-2-behenoyl ACP reductase [NADH] | trans-delta2-behenoyl-ACPs + H+ + NADH => NAD + Behenoyl-ACPs | plastid | 1.3.1.9 | - | -
docosanoate biosynthesis | H2O + Behenoyl-ACPs => DOCOSANOATE + H+ + ACP | plastid | 3.1.2.14 | - | -
arachidate biosynthesis | H2O + Arachidoyl-ACPs => H+ + ACP + ARACHIDIC_ACID | plastid | 3.1.2.14 | - | -
RXN-7903:stearoyl-ACP desaturase | Stearoyl-ACPs + 2 Reduced_ferredoxins + OXYGEN-MOLECULE + 2 H+ => 2 Oxidized_ferredoxins + Oleoyl-ACPs + 2 H2O | plastid | - | - | -
3.1.2.14-RXN:Oleoyl-ACP hydrolase | Oleoyl-ACPs + H2O => H+ + ACP + oleate | plastid | 3.1.2.14 | - | -
Oleoyl-ACP desaturase | Oleoyl-ACPs + 2 Reduced_ferredoxins + OXYGEN-MOLECULE + 2 H+ => Octadecadienoyl-ACP + 2 Oxidized_ferredoxins + 2 H2O | plastid | - | - | -
Octadecadienoyl-ACP desaturase | Octadecadienoyl-ACP + 2 Reduced_ferredoxins + OXYGEN-MOLECULE + 2 H+ => Octadecatrienoyl-ACP + 2 Oxidized_ferredoxins + 2 H2O | plastid | - | - | -
Octadecatrienoyl-ACP hydrolase | Octadecatrienoyl-ACP + H2O => H+ + ACP + LINOLENIC_ACID | plastid | 3.1.2.14 | - | -
Octadecadienoyl-ACP hydrolase | Octadecadienoyl-ACP + H2O => H+ + ACP + Octadecadienoate | plastid | 3.1.2.14 | - | -
RXN-9548:stearoyl ACP hydrolase | H2O + Stearoyl-ACPs => H+ + ACP + STEARIC-ACID | plastid | 3.1.2.14 | - | -
palmitoyl-ACP desaturase | Palmitoyl_ACPs + 2 Reduced_ferredoxins + OXYGEN-MOLECULE + 2 H+ => Palmitoleoyl-ACP + 2 Oxidized_ferredoxins + 2 H2O | plastid | - | - | -
hexadecenoate_biosynthesis_p | H2O + Palmitoleoyl-ACP => H+ + ACP + palmitoleate | plastid | 3.1.2.14 | - | -
palmitoleoyl-ACP desaturase | Palmitoleoyl-ACP + 2 Reduced_ferredoxins + OXYGEN-MOLECULE + 2 H+ => 2 Oxidized_ferredoxins + hexadecadienoate ACP + 2 H2O | plastid | - | - | -
hexadecadienoate ACP desaturase | hexadecadienoate ACP + 2 Reduced_ferredoxins + OXYGEN-MOLECULE + 2 H+ => hexadecatrienoate ACP + 2 Oxidized_ferredoxins + 2 H2O | plastid | - | - | -
hexadecatrienoate biosynthesis | H2O + hexadecatrienoate ACP => H+ + ACP + (7Z,10Z,13Z)-hexadeca-7,10,13-trienoate | plastid | 3.1.2.14 | - | -
hexadecadienoate biosynthesis | hexadecadienoate ACP + H2O => H+ + ACP + (9Z,12E)-hexadeca-9,12-dienoate | plastid | 3.1.2.14 | - | -